Drug metabolism in Klebsiella pneumoniae subsp pneumoniae KPNIH7
Subsystem of AGORA2 Klebsiella pneumoniae subsp pneumoniae KPNIH7, a genome-scale metabolic model of Klebsiella pneumoniae subsp pneumoniae KPNIH7, version 2.01. It holds 13 reactions and 4 genes.
Reactions are grouped by the subsystem they have in other AGORA2 strains.

1. 5-aminosalicylic acid acetylation (AC5ASAc)
   5-Aminosalicylic Acid (Mesalamine) + Acetyl-CoA -> N-Acetyl-5-Aminosalicylic Acid + CoA  (cytoplasm)
   Genes: 1094167.3.1238_48.peg

2. Glycerone Phosphate Phosphohydrolase (Fostamatinib), periplasmatic (ALKP_R788epp)
   O2 [periplasm] + R788 (Fostamatinib) [periplasm] -> CO2 [periplasm] + H+ [cytoplasm] + phosphate [cytoplasm] + R406 [periplasm]

3. Chloramphenicol Microbiota nitroreduction, periplasmatic (CAP_NRepp)
   Chloramphenicol [periplasm] + H+ [cytoplasm] + NADPH [cytoplasm] <-> H2O [cytoplasm] + NADP+ [cytoplasm] + Nitrosochloramphenicol [periplasm]

4. Cytochrome Cbb3 oxidase (Ubiquinol), periplasmatic (CCOuqpp)
   4 H+ [cytoplasm] + 0.5 O2 [cytoplasm] + Ubiquinol-8 [cytoplasm] -> H2O [cytoplasm] + 4 H+ [periplasm] + Ubiquinone-8 [cytoplasm]

5. Clonazepam Microbiota nitroreduction, periplasmatic (CZP_NRepp)
   Clonazepam [periplasm] + 3 H+ [cytoplasm] + 3 NADPH [cytoplasm] <-> 7-Aminoclonazepam [periplasm] + 2 H2O [cytoplasm] + 3 NADP+ [cytoplasm]

6. Cytosine Deaminase (5-Fluorocytosine) (FCSND)
   5-Fluorocytosine + H2O + H+ -> 5-Fluorouracil + Ammonium  (cytoplasm)
   Genes: 1094167.3.1393.peg or 1094167.3.2044.peg or 1094167.3.2384.peg

7. H+/K+ Gastric/Non-Gastric P-ATPase And ABC ATPase, periplasmatic (HKtpp), EC 3.6.3.10, 3.6.3.12
   ATP [cytoplasm] + H2O [cytoplasm] + potassium [periplasm] -> ADP [cytoplasm] + H+ [periplasm] + potassium [cytoplasm] + phosphate [cytoplasm]

8. 5-aminosalicylic acid acetylation (ISNZDAc)
   Acetyl-CoA + Isoniazid <-> N-Acetylisoniazid + CoA  (cytoplasm)
   Genes: 1094167.3.1238_48.peg

9. Beta-2-1 fructan degradation, extracellular, periplasmatic (KESTOASEepp)
   2 H2O + Kestose (2 fru, 1 glc inulin-type fructo-oligosaccharide) -> 2 D-Fructose + D-glucose  (periplasm)

10. Beta-2-1 fructan degradation, extracellular, periplasmatic (KESTOPTASEepp)
   4 H2O + Kestopentaose (4 fru, 1 glc inulin-type fructo-oligosaccharide) -> 4 D-Fructose + D-glucose  (periplasm)

11. Beta-2-1 fructan degradation, extracellular, periplasmatic (KESTOTTRASEepp)
   3 H2O + Kestotetraose (3 fru, 1 glc inulin-type fructo-oligosaccharide) -> 3 D-Fructose + D-glucose  (periplasm)

12. Nitrazepam Microbiota nitroreduction, periplasmatic (NZP_NRepp)
   3 H+ [periplasm] + 3 NADPH [cytoplasm] + Nitrazepam, Benzalin, Neozepam [periplasm] <-> 7-Amino Nitrozepam [periplasm] + 2 H2O [periplasm] + 3 NADP+ [cytoplasm]

13. NAD(P) transhydrogenase, periplasmatic (THD2pp), EC 1.6.1.1
   2 H+ [periplasm] + NADH [cytoplasm] + NADP+ [cytoplasm] -> 2 H+ [cytoplasm] + NAD+ [cytoplasm] + NADPH [cytoplasm]